KBase model GCF_000213825.1: Valine, leucine, and isoleucine metabolism
Organism: Streptococcus parauberis KCTC 11537
3 reactions and 2 genes.
The model file names no subsystems; reactions are grouped by the subsystem or pathway that their identifiers have in BiGG, VMH, KEGG or MetaCyc, so a group may be only a fragment of its pathway.

reaction | equation | compartment | EC | gene rule | PMID
3-Hydroxy-2-methylpropanoate:NAD+ oxidoreductase | NAD + 3-Hydroxyisobutyrate <-> NADH + H+ + 3-Oxo-2-methylpropanoate | cytosol | 1.1.1.31 | STP_RS10805 and STP_RS10790 | -
acyl-CoA dehydrogenase (isovaleryl-CoA) | NADH + H+ + Dimethylacryloyl-CoA -> NAD + Isovaleryl-CoA | cytosol | 1.3.99.10 | - | -
3-isopropylmalate dehydrogenase | NAD + 2-Isopropylmalate -> NADH + CO2 + 4MOP | cytosol | - | - | -